Streptomycin biosynthesis in Gardnerella sp. KA00735
Subsystem of 1973156.3 (emmamglass/bacterialvaginosis_interactions), a genome-scale metabolic model of Gardnerella sp. KA00735. It holds 4 reactions and 5 genes.
The model file names no subsystems; reactions are grouped by the subsystem or pathway that their identifiers have in BiGG, VMH, KEGG or MetaCyc, so a group may be only a fragment of its pathway.
Identifiers like hsc:HVS_06330 are KEGG genes, often of other species, which seem to stand in for this genome's matching genes.

reaction | equation | compartment | EC | gene rule | PMID
rxn34232_c: Hexokinase | ATP + D-Glucose <-> D-glucose-6-phosphate + ADP + H+ | cytosol | 2.7.1.1, 2.7.1.2 | hsc:HVS_06330 or bpsc:BBPC_1689 | -
rxn33182_c: Dtdp-Glucose 4,6-Dehydratase | dTDPglucose -> dTDP-4-oxo-6-deoxy-D-glucose + H2O | cytosol | 4.2.1.46 | gva:HMPREF0424_1177 | -
rxn38174_c: 1D-myo-inositol-3-phosphate lyase (isomerizing) | 6-O-phosphonato-alpha-D-glucopyranose -> Inositol 3-phosphate | cytosol | 5.5.1.4 | gva:HMPREF0424_1276 | -
rxn28001_c: Myo-Inositol-1(Or 4)-Monophosphatase | Inositol 3-phosphate + H2O -> Phosphate + L-Inositol | cytosol | 3.1.3.25 | gva:HMPREF0424_0896 | -